One subsystem of 936153.3 (emmamglass/PATHGENN), a genome-scale metabolic model of Enterococcus faecalis 62: 3 reactions and 4 genes.
The model file names no subsystems; reactions are grouped by the subsystem or pathway that their identifiers have in BiGG, VMH, KEGG or MetaCyc, so a group may be only a fragment of its pathway.
Identifiers like liv:LIV_1702 are KEGG genes, often of other species, which seem to stand in for this genome's matching genes.

1. scyllo-inositol:NADP+ oxidoreductase, EC 1.1.1.-, 1.1.1.371
   scyllo-Inositol + NADP <-> 2-Inosose + NADPH + H+  (cytosol)
   Genes: liv:LIV_1702 or dai:Desaci_1148

2. 1D-myo-Inositol 1-phosphate phosphohydrolase, EC 3.1.3.25
   Inositol 1-phosphate + H2O -> L-Inositol + Phosphate  (cytosol)
   Genes: eat:EAT1b_2794 or efl:EF62_2680

3. 1D-myo-Inositol 4-phosphate phosphohydrolase, EC 3.1.3.25
   Inositol 4-phosphate + H2O -> Phosphate + L-Inositol  (cytosol)
   Genes: eat:EAT1b_2794 or efl:EF62_2680

Subsystem: Inositol phosphate metabolism